mko_bigg_model (xinlia/BuildGEM): Transport
Organism: Methylomonas koyamae
6 reactions.
The model file names no subsystems; reactions are grouped by the subsystem or pathway that their identifiers have in BiGG, VMH, KEGG or MetaCyc, so a group may be only a fragment of its pathway.

- Sulfate [extracellular space] + ATP C10H12N5O13P3 [cytosol] + H2O [cytosol] => Sulfate [cytosol] + ADP C10H12N5O10P2 [cytosol] + H+ [cytosol] + Phosphate [cytosol]. Sulfate transport via ABC system (EC 3.6.3.25), no gene assigned.
- ATP C10H12N5O13P3 [cytosol] + H2O [cytosol] + Phosphate [extracellular space] => ADP C10H12N5O10P2 [cytosol] + H+ [cytosol] + 2 Phosphate [cytosol]. Phosphate transport via ABC system (EC 3.6.3.27), no gene assigned.
- ATP C10H12N5O13P3 [cytosol] + H2O [cytosol] + Thiosulfate [extracellular space] => ADP C10H12N5O10P2 [cytosol] + H+ [cytosol] + Phosphate [cytosol] + Thiosulfate [cytosol]. Thiosulfate transport via ABC system (EC 3.6.3.25), no gene assigned.
- Molybdate [extracellular space] + ATP C10H12N5O13P3 [cytosol] + H2O [cytosol] => Molybdate [cytosol] + ADP C10H12N5O10P2 [cytosol] + H+ [cytosol] + Phosphate [cytosol]. Molybdate transport via ABC system (EC 3.6.3.29), no gene assigned.
- Magnesium [cytosol] => Magnesium [extracellular space]. Magnesium transport in/out via permease (no H+), no gene assigned.
- ATP C10H12N5O13P3 [cytosol] + H2O [cytosol] + Magnesium [extracellular space] => ADP C10H12N5O10P2 [cytosol] + H+ [cytosol] + Magnesium [cytosol] + Phosphate [cytosol]. Magnesium transport via ABC system (EC 3.6.3.2), no gene assigned.